Lachnobacterium_bovis_NK4B19_[LacbovNK4B19_FD]-draft (thh32/MiMiC2): beta-alanine biosynthesis II
Organism: Lachnobacterium bovis NK4B19
5 reactions and 4 genes.

1. Butanoyl-CoA:oxygen 2-oxidoreductase (rxn00872_c0), EC 1.3.8.1
   Crotonyl-CoA + FADH2 -> H+ + FAD + Butyryl-CoA  (cytosol)
   Genes: scaffold00006_17399_16413 and scaffold00006_19454_18303

2. 2-Methylpropanoyl-CoA:oxygen 2,3-oxidoreductase (rxn01923_c0), EC 1.3.8.1
   O2 + 2 Isobutyryl-CoA -> 2 H2O + 2 Methacrylyl-CoA  (cytosol)
   Genes: scaffold00006_17399_16413 and scaffold00006_19454_18303

3. 3-Hydroxypropionyl-CoA hydro-lyase (rxn02181_c0), EC 4.2.1.17
   3-Hydroxypropanoyl-CoA <-> H2O + Acrylyl-CoA  (cytosol)
   Genes: scaffold00006_20334_19495 and scaffold00029_26663_27433

4. (S)-2-methylbutanoyl-CoA:oxygen 2,3-oxidoreductase (rxn02268_c0), EC 1.3.8.1
   O2 + 2 2-Methylbutyryl-CoA -> 2 H2O + 2 Tiglyl-CoA  (cytosol)
   Genes: scaffold00006_17399_16413 and scaffold00006_19454_18303

5. Hexanoyl-CoA:(acceptor) 2,3-oxidoreductase (rxn03251_c0), EC 1.3.8.1
   H+ + FAD + Hexanoyl-CoA <-> FADH2 + (2E)-Hexenoyl-CoA  (cytosol)
   Genes: scaffold00006_17399_16413 and scaffold00006_19454_18303

Genes: scaffold00006_17399_16413, scaffold00006_19454_18303, scaffold00006_20334_19495, scaffold00029_26663_27433